One subsystem of Roseibacterium-elongatum (paromita98/RECONSTRUCTION-OF-GENOME-SCALE-METABOLIC-MODEL), a genome-scale metabolic model of Roseicyclus elongatus: 66 reactions and 15 genes.

reaction | equation | compartment | EC | gene rule | PMID
Propanoyl-CoA:carbon-dioxide ligase (ADP-forming) | ATP + H2CO3 + Propionyl-CoA → Phosphate + H+ + ADP + D-methylmalonyl-CoA | cytosol | 6.4.1.3 | (NZ_CP004372_1_184036_182570 or NZ_CP004372_1_273553_272018) and NZ_CP004372_1_268744_267011 | -
Dodecanoyl-[acyl-carrier protein]:malonyl-CoA C-acyltransferase(decarboxylating, oxoacyl- and enoyl-reducing) | H+ + NADH + (2E)-Dodecenoyl-[acp] → NAD + Dodecanoyl-ACP | cytosol | 1.3.1.9 | NZ_CP004372_1_2339154_2339912 or NZ_CP004372_1_2574531_2573767 or NZ_CP004372_1_564918_566282 or NZ_CP004372_1_686405_685023 | -
dodecanoyl-[acyl-carrier-protein]:malonyl-[acyl-carrier-protein] C-acyltransferase (decarboxylating) | H+ + Dodecanoyl-ACP + Malonyl-acyl-carrierprotein- → CO2 + 3-oxotetradecanoyl-acp + ACP | cytosol | 2.3.1.179, 2.3.1.41 | NZ_CP004372_1_2315392_2316636 or NZ_CP004372_1_2337921_2339135 or NZ_CP004372_1_2444544_2443573 or NZ_CP004372_1_2865011_2863818 or NZ_CP004372_1_564918_566282 or NZ_CP004372_1_686405_685023 | -
(3R)-3-Hydroxytetradecanoyl-[acyl-carrier-protein]:NADP+ oxidoreductase | NADP + HMA ⇌ H+ + NADPH + 3-oxotetradecanoyl-acp | cytosol | 1.1.1.100 | NZ_CP004372_1_2314027_2314761 or NZ_CP004372_1_564918_566282 or NZ_CP004372_1_686405_685023 | -
acetyl-CoA:[acyl-carrier-protein] S-acetyltransferase | Acetyl-CoA + ACP ⇌ CoA + Acetyl-ACP | cytosol | 2.3.1.180 | NZ_CP004372_1_2043467_2046484 or NZ_CP004372_1_2444544_2443573 or NZ_CP004372_1_564918_566282 or NZ_CP004372_1_686405_685023 | -
Acyl-[acyl-carrier-protein]:malonyl-[acyl-carrier-protein] C-acyltransferase (decarboxylating) | H+ + Malonyl-acyl-carrierprotein- + Acetyl-ACP → CO2 + Acetoacetyl-ACP + ACP | cytosol | 2.3.1.179, 2.3.1.41 | NZ_CP004372_1_2315392_2316636 or NZ_CP004372_1_2337921_2339135 or NZ_CP004372_1_2444544_2443573 or NZ_CP004372_1_2865011_2863818 or NZ_CP004372_1_564918_566282 or NZ_CP004372_1_686405_685023 | -
(3R)-3-Hydroxybutanoyl-[acyl-carrier protein]:NADP+ oxidoreductase | NADP + (R)-3-Hydroxybutanoyl-[acyl-carrier protein] ⇌ H+ + NADPH + Acetoacetyl-ACP | cytosol | 1.1.1.100 | NZ_CP004372_1_2314027_2314761 or NZ_CP004372_1_564918_566282 or NZ_CP004372_1_686405_685023 | -
Malonyl-CoA:[acyl-carrier-protein] S-malonyltransferase | Malonyl-CoA + ACP → CoA + Malonyl-acyl-carrierprotein- | cytosol | 2.3.1.86 | NZ_CP004372_1_564918_566282 or NZ_CP004372_1_686405_685023 | -
Octanoyl-[acyl-carrier protein]:malonyl-[acyl-carrier-protein] C-acyltransferase (decarboxylating) | H+ + Octanoyl-ACP + Malonyl-acyl-carrierprotein- → CO2 + 3-oxodecanoyl-acp + ACP | cytosol | 2.3.1.179, 2.3.1.41 | NZ_CP004372_1_2315392_2316636 or NZ_CP004372_1_2337921_2339135 or NZ_CP004372_1_2444544_2443573 or NZ_CP004372_1_2865011_2863818 or NZ_CP004372_1_564918_566282 or NZ_CP004372_1_686405_685023 | -
(3R)-3-Hydroxydecanoyl-[acyl-carrier-protein]:NADP+ oxidoreductase | H+ + NADPH + 3-oxodecanoyl-acp → NADP + (R)-3-Hydroxydecanoyl-[acyl-carrier protein] | cytosol | 1.1.1.100 | NZ_CP004372_1_2314027_2314761 or NZ_CP004372_1_564918_566282 or NZ_CP004372_1_686405_685023 | -
(3R)-3-Hydroxybutanoyl-[acyl-carrier-protein] hydro-lyase | (R)-3-Hydroxydecanoyl-[acyl-carrier protein] ⇌ H2O + (2E)-Decenoyl-[acp] | cytosol | 2.3.1.86 | NZ_CP004372_1_564918_566282 or NZ_CP004372_1_686405_685023 | -
Decanoyl-[acyl-carrier protein]:malonyl-CoA C-acyltransferase(decarboxylating, oxoacyl- and enoyl-reducing) | H+ + NADH + (2E)-Decenoyl-[acp] → NAD + Decanoyl-ACP | cytosol | 1.3.1.9 | NZ_CP004372_1_2339154_2339912 or NZ_CP004372_1_2574531_2573767 or NZ_CP004372_1_564918_566282 or NZ_CP004372_1_686405_685023 | -
Decanoyl-[acyl-carrier protein]:malonyl-[acyl-carrier-protein] C-acyltransferase (decarboxylating) | H+ + Decanoyl-ACP + Malonyl-acyl-carrierprotein- → CO2 + 3-oxododecanoyl-acp + ACP | cytosol | 2.3.1.179, 2.3.1.41 | NZ_CP004372_1_2315392_2316636 or NZ_CP004372_1_2337921_2339135 or NZ_CP004372_1_2444544_2443573 or NZ_CP004372_1_2865011_2863818 or NZ_CP004372_1_564918_566282 or NZ_CP004372_1_686405_685023 | -
(3R)-3-Hydroxydodecanoyl-[acyl-carrier-protein]:NADP+ oxidoreductase | NADP + D-3-Hydroxydodecanoyl-[acp] ⇌ H+ + NADPH + 3-oxododecanoyl-acp | cytosol | 1.1.1.100 | NZ_CP004372_1_2314027_2314761 or NZ_CP004372_1_564918_566282 or NZ_CP004372_1_686405_685023 | -
Tetradecanoyl-[acyl-carrier protein]:malonyl-[acyl-carrier-protein] C-acyltransferase (decarboxylating) | H+ + Myristoyl-ACP + Malonyl-acyl-carrierprotein- → CO2 + 3-oxohexadecanoyl-acp + ACP | cytosol | 2.3.1.179, 2.3.1.41 | NZ_CP004372_1_2315392_2316636 or NZ_CP004372_1_2337921_2339135 or NZ_CP004372_1_2444544_2443573 or NZ_CP004372_1_2865011_2863818 or NZ_CP004372_1_564918_566282 or NZ_CP004372_1_686405_685023 | -
(3R)-3-Hydroxypalmitoyl-[acyl-carrier-protein]:NADP+ oxidoreductase | NADP + R-3-hydroxypalmitoyl-acyl-carrierprotein- ⇌ H+ + NADPH + 3-oxohexadecanoyl-acp | cytosol | 1.1.1.100 | NZ_CP004372_1_2314027_2314761 or NZ_CP004372_1_564918_566282 or NZ_CP004372_1_686405_685023 | -
butyryl-[acyl-carrier protein]:malonyl-[acyl-carrier-protein] C-acyltransferase (decarboxylating) | H+ + Butyryl-ACP + Malonyl-acyl-carrierprotein- → CO2 + 3-Oxohexanoyl-[acp] + ACP | cytosol | 2.3.1.179, 2.3.1.41 | NZ_CP004372_1_2315392_2316636 or NZ_CP004372_1_2337921_2339135 or NZ_CP004372_1_2444544_2443573 or NZ_CP004372_1_2865011_2863818 or NZ_CP004372_1_564918_566282 or NZ_CP004372_1_686405_685023 | -
(3R)-3-Hydroxyhexanoyl-[acyl-carrier-protein]:NADP+ oxidoreductase | NADP + D-3-Hydroxyhexanoyl-[acp] ⇌ H+ + NADPH + 3-Oxohexanoyl-[acp] | cytosol | 1.1.1.100 | NZ_CP004372_1_2314027_2314761 or NZ_CP004372_1_564918_566282 or NZ_CP004372_1_686405_685023 | -
hexanoyl-[acyl-carrier protein]:malonyl-[acyl-carrier-protein] C-acyltransferase (decarboxylating) | H+ + Hexanoyl-ACP + Malonyl-acyl-carrierprotein- → CO2 + 3-oxooctanoyl-acp + ACP | cytosol | 2.3.1.179, 2.3.1.41 | NZ_CP004372_1_2315392_2316636 or NZ_CP004372_1_2337921_2339135 or NZ_CP004372_1_2444544_2443573 or NZ_CP004372_1_2865011_2863818 or NZ_CP004372_1_564918_566282 or NZ_CP004372_1_686405_685023 | -
(3R)-3-Hydroxyoctanoyl-[acyl-carrier-protein]:NADP+ oxidoreductase | NADP + (R)-3-Hydroxyoctanoyl-[acyl-carrier protein] ⇌ H+ + NADPH + 3-oxooctanoyl-acp | cytosol | 1.1.1.100 | NZ_CP004372_1_2314027_2314761 or NZ_CP004372_1_564918_566282 or NZ_CP004372_1_686405_685023 | -
3-oxoacyl-[acyl-carrier-protein] synthase (n-C12:1) | H+ + Malonyl-acyl-carrierprotein- + cis-dec-3-enoyl-[acyl-carrier protein] → CO2 + ACP + 3-oxo-cis-dodec-5-enoyl-[acyl-carrier protein] | cytosol | 2.3.1.179, 2.3.1.41 | NZ_CP004372_1_2315392_2316636 or NZ_CP004372_1_2337921_2339135 or NZ_CP004372_1_2865011_2863818 | -
3-oxoacyl-[acyl-carrier-protein] reductase (n-C12:1) | H+ + NADPH + 3-oxo-cis-dodec-5-enoyl-[acyl-carrier protein] ⇌ NADP + (R)-3-hydroxy-cis-dodec-5-enoyl-[acyl-carrier protein] | cytosol | 1.1.1.100 | NZ_CP004372_1_2314027_2314761 | -
3-hydroxyacyl-[acyl-carrier-protein] dehydratase (n-C12:1) | (R)-3-hydroxy-cis-dodec-5-enoyl-[acyl-carrier protein] → H2O + trans-3-cis-5-dodecenoyl-[acyl-carrier protein] | cytosol | 4.2.1.59, 4.2.1.58, 4.2.1.60, 4.2.1.61 | - | -
enoyl-[acyl-carrier-protein] reductase (NADH) (n-C12:1) | H+ + NADH + trans-3-cis-5-dodecenoyl-[acyl-carrier protein] ⇌ NAD + cis-dodec-5-enoyl-[acyl-carrier protein] | cytosol | 1.3.1.9 | NZ_CP004372_1_2339154_2339912 or NZ_CP004372_1_2574531_2573767 | -
3-oxoacyl-[acyl-carrier-protein] synthase (n-C14:1) | H+ + Malonyl-acyl-carrierprotein- + cis-dodec-5-enoyl-[acyl-carrier protein] → CO2 + ACP + 3-oxo-cis-myristol-7-eoyl-[acyl-carrier protein] | cytosol | 2.3.1.179, 2.3.1.41 | NZ_CP004372_1_2315392_2316636 or NZ_CP004372_1_2337921_2339135 or NZ_CP004372_1_2865011_2863818 | -
3-oxoacyl-[acyl-carrier-protein] reductase (n-C14:1) | H+ + NADPH + 3-oxo-cis-myristol-7-eoyl-[acyl-carrier protein] ⇌ NADP + (R)-3-hydroxy-cis-myristol-7-eoyl-[acyl-carrier protein] | cytosol | 1.1.1.100 | NZ_CP004372_1_2314027_2314761 | -
3-hydroxyacyl-[acyl-carrier-protein] dehydratase (n-C14:1) | (R)-3-hydroxy-cis-myristol-7-eoyl-[acyl-carrier protein] → H2O + trans-3-cis-7-myristoleoyl-[acyl-carrier protein] | cytosol | 4.2.1.59, 4.2.1.58, 4.2.1.60, 4.2.1.61 | - | -
enoyl-[acyl-carrier-protein] reductase (NADH) (n-C14:1) | H+ + NADH + trans-3-cis-7-myristoleoyl-[acyl-carrier protein] ⇌ NAD + Tetradecenoyl-ACP | cytosol | 1.3.1.9 | NZ_CP004372_1_2339154_2339912 or NZ_CP004372_1_2574531_2573767 | -
3-oxoacyl-[acyl-carrier-protein] synthase (n-C16:1) | H+ + Malonyl-acyl-carrierprotein- + Tetradecenoyl-ACP → CO2 + ACP + 3-oxo-cis-palm-9-eoyl-[acyl-carrier protein] | cytosol | 2.3.1.179, 2.3.1.41 | NZ_CP004372_1_2315392_2316636 or NZ_CP004372_1_2337921_2339135 or NZ_CP004372_1_2865011_2863818 | -
3-oxoacyl-[acyl-carrier-protein] reductase (n-C16:1) | H+ + NADPH + 3-oxo-cis-palm-9-eoyl-[acyl-carrier protein] ⇌ NADP + (R)-3-hydroxy-cis-palm-9-eoyl-[acyl-carrier protein] | cytosol | 1.1.1.100 | NZ_CP004372_1_2314027_2314761 | -
3-hydroxyacyl-[acyl-carrier-protein] dehydratase (n-C16:1) | (R)-3-hydroxy-cis-palm-9-eoyl-[acyl-carrier protein] → H2O + trans-3-cis-9-palmitoleoyl-[acyl-carrier protein] | cytosol | 4.2.1.59, 4.2.1.58, 4.2.1.60, 4.2.1.61 | - | -
enoyl-[acyl-carrier-protein] reductase (NADH) (n-C16:1) | H+ + NADH + trans-3-cis-9-palmitoleoyl-[acyl-carrier protein] ⇌ NAD + Hexadecenoyl-ACP | cytosol | 1.3.1.9 | NZ_CP004372_1_2339154_2339912 or NZ_CP004372_1_2574531_2573767 | -
3-oxoacyl-[acyl-carrier-protein] synthase (n-C18:1) | H+ + Malonyl-acyl-carrierprotein- + Hexadecenoyl-ACP → CO2 + ACP + 3-oxo-cis-vacc-11-enoyl-[acyl-carrier protein] | cytosol | 2.3.1.179, 2.3.1.41 | NZ_CP004372_1_2315392_2316636 or NZ_CP004372_1_2337921_2339135 or NZ_CP004372_1_2865011_2863818 | -
3-oxoacyl-[acyl-carrier-protein] reductase (n-C18:1) | H+ + NADPH + 3-oxo-cis-vacc-11-enoyl-[acyl-carrier protein] ⇌ NADP + (R)-3-hydroxy-cis-vacc-11-enoyl-[acyl-carrier protein] | cytosol | 1.1.1.100 | NZ_CP004372_1_2314027_2314761 | -
3-hydroxyacyl-[acyl-carrier-protein] dehydratase (n-C18:1) | (R)-3-hydroxy-cis-vacc-11-enoyl-[acyl-carrier protein] → H2O + trans-3-cis-11-vacceoyl-[acyl-carrier protein] | cytosol | 4.2.1.59, 4.2.1.58, 4.2.1.60, 4.2.1.61 | - | -
enoyl-[acyl-carrier-protein] reductase (NADH) (n-C18:1) | H+ + NADH + trans-3-cis-11-vacceoyl-[acyl-carrier protein] ⇌ NAD + Octadecenoyl-ACP | cytosol | 1.3.1.9 | NZ_CP004372_1_2339154_2339912 or NZ_CP004372_1_2574531_2573767 | -
3-oxoacyl-[acyl-carrier-protein] synthase (n-C18:0) | H+ + Malonyl-acyl-carrierprotein- + Palmitoyl-ACP → CO2 + ACP + 3-Oxooctadecanoyl-[acyl-carrier protein] | cytosol | 2.3.1.179, 2.3.1.41 | NZ_CP004372_1_2315392_2316636 or NZ_CP004372_1_2337921_2339135 or NZ_CP004372_1_2865011_2863818 | -
3-oxoacyl-[acyl-carrier-protein] reductase (n-C18:0) | H+ + NADPH + 3-Oxooctadecanoyl-[acyl-carrier protein] ⇌ NADP + R-3-Hydroxyoctadecanoyl-acyl-carrierprotein- | cytosol | 1.1.1.100 | NZ_CP004372_1_2314027_2314761 | -
3-hydroxyacyl-[acyl-carrier-protein] dehydratase (n-C18:0) | R-3-Hydroxyoctadecanoyl-acyl-carrierprotein- → H2O + trans-octadec-2-enoyl-[acyl-carrier protein] | cytosol | 4.2.1.59, 4.2.1.58, 4.2.1.60, 4.2.1.61 | - | -
b-ketoacyl synthetase (Iso-C14:0) | 12 H+ + 8 NADPH + 4 Malonyl-acyl-carrierprotein- + Iso-C6:0 ACP → 4 H2O + 4 CO2 + 8 NADP + 4 ACP + Iso-C14:0 ACP | cytosol | 2.3.1.179, 2.3.1.41 | NZ_CP004372_1_2315392_2316636 or NZ_CP004372_1_2337921_2339135 or NZ_CP004372_1_2865011_2863818 | -
b-ketoacyl synthetase (Iso-C15:0) | 12 H+ + 8 NADPH + 4 Malonyl-acyl-carrierprotein- + Iso-C7:0 ACP → 4 H2O + 4 CO2 + 8 NADP + 4 ACP + iso-C15:0 ACP | cytosol | 2.3.1.179, 2.3.1.41 | NZ_CP004372_1_2315392_2316636 or NZ_CP004372_1_2337921_2339135 or NZ_CP004372_1_2865011_2863818 | -
b-ketoacyl synthetase (C15:0) | 15 H+ + 10 NADPH + 5 Malonyl-acyl-carrierprotein- + Fatty Acid (n-C5:0 ACP) → 5 H2O + 5 CO2 + 10 NADP + 5 ACP + pentadecanoyl-ACP (n-C15:0ACP) | cytosol | 2.3.1.179, 2.3.1.41 | NZ_CP004372_1_2315392_2316636 or NZ_CP004372_1_2337921_2339135 or NZ_CP004372_1_2865011_2863818 | -
b-ketoacyl synthetase (Iso-C16:0) | 15 H+ + 10 NADPH + 5 Malonyl-acyl-carrierprotein- + Iso-C6:0 ACP → 5 H2O + 5 CO2 + 10 NADP + 5 ACP + Iso-C16:0 ACP | cytosol | 2.3.1.179, 2.3.1.41 | NZ_CP004372_1_2315392_2316636 or NZ_CP004372_1_2337921_2339135 or NZ_CP004372_1_2865011_2863818 | -
b-ketoacyl synthetase (C17:0) | 18 H+ + 12 NADPH + 6 Malonyl-acyl-carrierprotein- + Fatty Acid (n-C5:0 ACP) → 6 H2O + 6 CO2 + 12 NADP + 6 ACP + heptadecanoyl-ACP (n-C17:0ACP) | cytosol | 2.3.1.179, 2.3.1.41 | NZ_CP004372_1_2315392_2316636 or NZ_CP004372_1_2337921_2339135 or NZ_CP004372_1_2865011_2863818 | -
MALONYL-ACPDECARBOX-RXN | H+ + Malonyl-acyl-carrierprotein- → CO2 + Acetyl-ACP | cytosol | 2.3.1.179, 2.3.1.41 | NZ_CP004372_1_2315392_2316636 or NZ_CP004372_1_2337921_2339135 or NZ_CP004372_1_2865011_2863818 | -
(3R)-3-Hydroxybutanoyl-[acyl-carrier-protein] hydro-lyase | (R)-3-Hydroxybutanoyl-[acyl-carrier protein] → H2O + But-2-enoyl-[acyl-carrier protein] | cytosol | 4.2.1.59, 4.2.1.58, 4.2.1.60, 4.2.1.61 | - | -
Butyryl-[acyl-carrier protein]:malonyl-CoA C-acyltransferase(decarboxylating, oxoacyl- and enoyl-reducing) | H+ + NADH + But-2-enoyl-[acyl-carrier protein] → NAD + Butyryl-ACP | cytosol | 1.3.1.9 | NZ_CP004372_1_2339154_2339912 or NZ_CP004372_1_2574531_2573767 or NZ_CP004372_1_564918_566282 or NZ_CP004372_1_686405_685023 | -
3-hydroxyacyl-[acyl-carrier-protein] dehydratase (n-C4:0) | (R)-3-Hydroxyacyl-[acyl-carrier protein] ⇌ H2O + But-2-enoyl-[acyl-carrier protein] | cytosol | 4.2.1.59, 4.2.1.58, 4.2.1.60, 4.2.1.61 | - | -
(3R)-3-Hydroxybutanoyl-[acyl-carrier-protein] hydro-lyase | D-3-Hydroxyhexanoyl-[acp] ⇌ H2O + (2E)-Hexenoyl-[acp] | cytosol | 2.3.1.86 | NZ_CP004372_1_564918_566282 or NZ_CP004372_1_686405_685023 | -
Hexanoyl-[acyl-carrier protein]:malonyl-CoA C-acyltransferase(decarboxylating, oxoacyl- and enoyl-reducing) | H+ + NADH + (2E)-Hexenoyl-[acp] → NAD + Hexanoyl-ACP | cytosol | 1.3.1.9 | NZ_CP004372_1_2339154_2339912 or NZ_CP004372_1_2574531_2573767 or NZ_CP004372_1_564918_566282 or NZ_CP004372_1_686405_685023 | -
(3R)-3-Hydroxypalmitoyl-[acyl-carrier-protein] hydro-lyase | R-3-hydroxypalmitoyl-acyl-carrierprotein- ⇌ H2O + (2E)-Hexadecenoyl-[acp] | cytosol | 2.3.1.86 | NZ_CP004372_1_564918_566282 or NZ_CP004372_1_686405_685023 | -
Hexadecanoyl-[acyl-carrier protein]:malonyl-CoA C-acyltransferase(decarboxylating, oxoacyl- and enoyl-reducing) | H+ + NADH + (2E)-Hexadecenoyl-[acp] → NAD + hexadecanoyl-acp | cytosol | 1.3.1.9 | NZ_CP004372_1_2339154_2339912 or NZ_CP004372_1_2574531_2573767 or NZ_CP004372_1_564918_566282 or NZ_CP004372_1_686405_685023 | -
trans hexadecenoyl-[acp] reductase | H+ + NADH + (2E)-Hexadecenoyl-[acp] → NAD + Palmitoyl-ACP | cytosol | 1.3.1.9 | NZ_CP004372_1_2339154_2339912 or NZ_CP004372_1_2574531_2573767 | -
(3R)-3-Hydroxybutanoyl-[acyl-carrier-protein] hydro-lyase | (R)-3-Hydroxyoctanoyl-[acyl-carrier protein] → H2O + (2E)-Octenoyl-[acp] | cytosol | 2.3.1.86 | NZ_CP004372_1_564918_566282 or NZ_CP004372_1_686405_685023 | -
Octanoyl-[acyl-carrier protein]:malonyl-CoA C-acyltransferase(decarboxylating, oxoacyl- and enoyl-reducing) | H+ + NADH + (2E)-Octenoyl-[acp] → NAD + Octanoyl-ACP | cytosol | 1.3.1.9 | NZ_CP004372_1_2339154_2339912 or NZ_CP004372_1_2574531_2573767 or NZ_CP004372_1_564918_566282 or NZ_CP004372_1_686405_685023 | -
(3R)-3-Hydroxypalmitoyl-[acyl-carrier-protein] hydro-lyase | HMA ⇌ H2O + (2E)-Tetradecenoyl-[acp] | cytosol | 2.3.1.86 | NZ_CP004372_1_564918_566282 or NZ_CP004372_1_686405_685023 | -
Tetradecanoyl-[acyl-carrier protein]:malonyl-CoA C-acyltransferase(decarboxylating, oxoacyl- and enoyl-reducing) | H+ + NADH + (2E)-Tetradecenoyl-[acp] → NAD + Myristoyl-ACP | cytosol | 1.3.1.9 | NZ_CP004372_1_2339154_2339912 or NZ_CP004372_1_2574531_2573767 or NZ_CP004372_1_564918_566282 or NZ_CP004372_1_686405_685023 | -
acyl-[acyl-carrier-protein]:NAD+ oxidoreductase | H+ + NADH + trans-2,3-Dehydroacyl-[acyl-carrier protein] → NAD + Acyl-[acyl-carrier protein] | cytosol | 1.3.1.9 | NZ_CP004372_1_2339154_2339912 or NZ_CP004372_1_2574531_2573767 | -
S-Adenosyl-L-methionine:unsaturated-phospholipid methyltransferase (cyclizing) | S-Adenosyl-L-methionine + Phospholipid olefinic fatty acid → H+ + S-Adenosyl-homocysteine + Phospholipid cyclopropane fatty acid | cytosol | 2.1.1.79 | NZ_CP004372_1_246457_247671 or NZ_CP004372_1_2648987_2650246 | -
(3R)-3-Hydroxypalmitoyl-[acyl-carrier protein] hydro-lyase | R-3-hydroxypalmitoyl-acyl-carrierprotein- ⇌ H2O + 2-Hexadecenoyl-[acyl-carrier protein] | cytosol | 4.2.1.59, 4.2.1.58, 4.2.1.60, 4.2.1.61 | - | -
rxn07579 | H+ + NADH + (2E)-Octadecenoyl-[acp] → NAD + Stearoyl-[acyl-carrier protein] | cytosol | 1.3.1.9 | NZ_CP004372_1_2339154_2339912 or NZ_CP004372_1_2574531_2573767 | -
cyclopropane fatty acid synthase (Phosphatidylethanolamine, n-C16:0) | 2 S-Adenosyl-L-methionine + phosphatidylethanolamine dihexadec-9enoyl → 3 H+ + 2 S-Adenosyl-homocysteine + cyclopropane phosphatidylethanolamine dihexadec-9,10-cyclo-anoyl | cytosol | 2.1.1.79 | NZ_CP004372_1_246457_247671 or NZ_CP004372_1_2648987_2650246 | -
cyclopropane fatty acid synthase (Phosphatidylglycerol, n-C16:0) | 2 S-Adenosyl-L-methionine + Phosphatidylglycerol dihexadec-9-enoyl → 2 H+ + 2 S-Adenosyl-homocysteine + cyclopropane phosphatidylglycerol dihexadec-9,10-cyclo-anoyl | cytosol | 2.1.1.79 | NZ_CP004372_1_246457_247671 or NZ_CP004372_1_2648987_2650246 | -
cyclopropane fatty acid synthase (Phosphatidylethanolamine, n-C18:0) | 2 S-Adenosyl-L-methionine + phosphatidylethanolamine dioctadec-11-enoyl → 3 H+ + 2 S-Adenosyl-homocysteine + cyclopropane phosphatidylethanolamine dioctadec-11,12-cyclo-anoyl | cytosol | 2.1.1.79 | NZ_CP004372_1_246457_247671 or NZ_CP004372_1_2648987_2650246 | -
cyclopropane fatty acid synthase (Phosphatidylglycerol, n-C18:0) | 2 S-Adenosyl-L-methionine + Phosphatidylglycerol dioctadec-11-enoyl → 2 H+ + 2 S-Adenosyl-homocysteine + cyclopropane phosphatidylglycerol dioctadec-11,12-cyclo-anoyl | cytosol | 2.1.1.79 | NZ_CP004372_1_246457_247671 or NZ_CP004372_1_2648987_2650246 | -
butanoyl-CoA:carbon-dioxide ligase (ADP-forming) | 4 H+ + ATP + H2CO3 + Butyryl-CoA → Phosphate + ADP + Ethylmalonyl-CoA | cytosol | 6.4.1.3 | (NZ_CP004372_1_184036_182570 or NZ_CP004372_1_273553_272018) and NZ_CP004372_1_268744_267011 | -

Subsystem: mycolate biosynthesis